One subsystem of SRR9220460.asm1 (Gibbons-Lab/2021_microbiome_course_data), a genome-scale metabolic model of an organism or community that the file does not name: 25 reactions and 19 genes.
The model file names no subsystems; reactions are grouped by the subsystem or pathway that their identifiers have in BiGG, VMH, KEGG or MetaCyc, so a group may be only a fragment of its pathway.

1. Homoserine O trans acetylase, EC 2.3.1.31
   Acetyl-CoA + L-Homoserine -> O Acetyl L homoserine + CoA  (cytosol)
   Genes: k141_149_39 or k141_169_2

2. O acetylhomoserine  thiol  lyase, EC 2.5.1.49
   O Acetyl L homoserine + Methanethiol -> Acetate + H+ + L-Methionine  (cytosol)
   Genes: k141_169_2 or (k141_169_4 and k141_258_18)

3. HCYSS2
   Acetate + H+ + L-Homocysteine + Sulfite + Oxidized thioredoxin -> O Acetyl L homoserine + Reduced thioredoxin + Thiosulfate  (cytosol)
   Genes: k141_169_2

4. O acetylhomoserine  thiol  lyase, EC 2.5.1.49
   O Acetyl L homoserine + Hydrogen sulfide -> Acetate + H+ + L-Homocysteine  (cytosol)
   Genes: k141_169_2 or k141_258_18 or k141_449_3

5. Metb1 (rev), EC 2.5.1.48
   O Acetyl L homoserine + L-Cysteine <-> Acetate + L-Cystathionine + H+  (cytosol)
   Genes: k141_169_2

6. Cystathionine g lyase, EC 4.4.1.1
   L-Cystathionine + H2O -> 2-Oxobutanoate + L-Cysteine + Ammonium  (cytosol)
   Genes: k141_169_2 or k141_258_18 or k141_449_3

7. O-succinylhomoserine lyase (L-cysteine), EC 2.5.1.48
   L-Cysteine + O-Succinyl-L-homoserine -> L-Cystathionine + H+ + Succinate  (cytosol)
   Genes: k141_169_2 or k141_258_18 or k141_449_3

8. Cystathionine b-lyase, EC 4.4.1.8
   L-Cystathionine + H2O -> L-Homocysteine + Ammonium + Pyruvate  (cytosol)
   Genes: k141_169_2 or k141_258_18

9. Adenosylhomocysteinase, EC 3.3.1.1
   S-Adenosyl-L-homocysteine + H2O <-> Adenosine + L-Homocysteine  (cytosol)
   Genes: k141_232_32

10. Cystathionine beta synthase, EC 4.2.1.22
   L-Homocysteine + L-Serine -> L-Cystathionine + H2O  (cytosol)
   Genes: k141_169_4

11. Homocysteine S-methyltransferase, EC 2.1.1.10
   S-Adenosyl-L-methionine + L-Homocysteine -> S-Adenosyl-L-homocysteine + H+ + L-Methionine  (cytosol)
   Genes: k141_193_33 or k141_453_15

12. S-adenosylhomocysteine nucleosidase, EC 3.2.2.9
   S-Adenosyl-L-homocysteine + H2O -> Adenine + S-Ribosyl-L-homocysteine  (cytosol)
   Genes: k141_232_32 or k141_472_14

13. S-ribosylhomocysteine cleavage enzyme, EC 4.4.1.21
   S-Ribosyl-L-homocysteine -> 4,5-dihydroxy-2,3-pentanedione + L-Homocysteine  (cytosol)
   Genes: k141_229_91

14. 4,5-dihydroxy-2,3-pentanedione cyclization (spontaneous)
   4,5-dihydroxy-2,3-pentanedione -> H2O + 4-hydroxy-5-methyl-3(2H)-furanone  (cytosol)
   Genes: none (spontaneous)

15. Methionine synthase, EC 2.1.1.13
   5-Methyltetrahydrofolate + L-Homocysteine -> H+ + L-Methionine + 5,6,7,8-Tetrahydrofolate  (cytosol)
   Genes: k141_104_28 or k141_200_1 or k141_453_15

16. Methionine adenosyltransferase, EC 2.5.1.6
   ATP + H2O + L-Methionine -> S-Adenosyl-L-methionine + Phosphate + Diphosphate  (cytosol)
   Genes: k141_364_4 or k141_497_36 or (k141_449_12 and k141_497_36)

17. Cytosine 5 methyltransferase, EC 2.1.1.37
   S-Adenosyl-L-methionine + Cytosine <-> 5-Methylcytosine + S-Adenosyl-L-homocysteine + H+  (cytosol)
   Genes: k141_453_56

18. Methionine g lyase, EC 4.4.1.11
   H2O + L-Methionine -> 2-Oxobutanoate + Methanethiol + Ammonium  (cytosol)
   Genes: k141_169_2 or k141_258_18

19. MS_1
   L-Homocysteine + 5 Methyltetrahydropteroyltri L glutamate C25H36N8O12 <-> Tetrahydropteroyltri L glutamate C24H34N8O12 + L-Methionine  (cytosol)
   Genes: k141_258_27

20. O succinylhomoserine lyase  H2S, EC 2.5.1.-, 2.5.1.48
   Hydrogen sulfide + O-Succinyl-L-homoserine <-> L-Homocysteine + Succinate + H+  (cytosol)
   Genes: k141_169_2

21. O-succinylhomoserine lyase (H2S), EC 2.5.1.-, 2.5.1.48
   Hydrogen sulfide + O-Succinyl-L-homoserine <-> H+ + L-Homocysteine + Succinate  (cytosol)
   Genes: k141_169_2

22. L-methionine-S-oxide reductase, EC 1.8.4.13, 1.8.4.14
   L-Methionine Sulfoxide + Reduced thioredoxin -> H2O + L-Methionine + Oxidized thioredoxin  (cytosol)
   Genes: k141_240_18 or k141_305_23

23. L-methionine-R-sulfoxide reductase, EC 1.8.4.14
   L-methionine-R-sulfoxide + Reduced thioredoxin -> H2O + L-Methionine + Oxidized thioredoxin  (cytosol)
   Genes: k141_240_18 or k141_305_23

24. Homoserine O-succinyltransferase, EC 2.3.1.46
   L-Homoserine + Succinyl-CoA -> CoA + O-Succinyl-L-homoserine  (cytosol)
   Genes: k141_149_39

25. O succinylhomoserine lyase  elimination   reversible, EC 2.5.1.48, 4.2.99.9
   H2O + O-Succinyl-L-homoserine -> 2-Oxobutanoate + H+ + Ammonium + Succinate  (cytosol)
   Genes: k141_169_2 or k141_258_18

Subsystem: Methionine Metabolism